32021.6 (emmamglass/Bacterial_Pathogens_GENRE_Database): genome-scale metabolic model of Campylobacter jejuni subsp. doylei
File 32021.6.sbml in the GitHub repository emmamglass/Bacterial_Pathogens_GENRE_Database.

The model has 1000 reactions, 1085 metabolites and 730 genes. Metabolites by compartment: cytosol 1043, extracellular 42.
The model file names no subsystems; reactions are grouped by the subsystem or pathway that their identifiers have in BiGG, VMH, KEGG or MetaCyc, so a group may be only a fragment of its pathway.

Subsystems (reactions, genes):
- Reactions with no subsystem: 135, 122
- Purine metabolism: 69, 75
- Exchange and demand reactions: 43, 0
- Fatty acid biosynthesis: 42, 13
- Pyrimidine metabolism: 41, 51
- Transport: 38, 0
- Arginine and proline metabolism: 24, 20
- Cysteine and methionine metabolism: 23, 22
- Amino sugar and nucleotide sugar metabolism: 22, 22
- Glycolysis / Gluconeogenesis: 21, 23
- Aminoacyl-tRNA biosynthesis: 21, 26
- Lipopolysaccharide biosynthesis: 21, 25
- Porphyrin and chlorophyll metabolism: 21, 22
- Ubiquinone and other terpenoid-quinone biosynthesis: 19, 18
- Folate biosynthesis: 19, 16
- Phenylalanine, tyrosine and tryptophan biosynthesis: 18, 21
- Alanine, aspartate and glutamate metabolism: 17, 20
- Pentose phosphate pathway: 16, 23
- Glycine, serine and threonine metabolism: 16, 18
- Valine, leucine and isoleucine biosynthesis: 16, 9
- Pantothenate and CoA biosynthesis: 13, 11
- Terpenoid backbone biosynthesis: 12, 10
- Lysine biosynthesis: 12, 13
- Citrate cycle (TCA cycle): 11, 23
- Histidine metabolism: 11, 11
- Selenocompound metabolism: 10, 20
- Pyruvate metabolism: 10, 10
- Nicotinate and nicotinamide metabolism: 10, 11
- Valine, leucine and isoleucine degradation: 10, 3
- Glycerophospholipid metabolism: 9, 8
- Glyoxylate and dicarboxylate metabolism: 9, 19
- Glutathione metabolism: 9, 7
- Thiamine metabolism: 9, 9
- Riboflavin metabolism: 9, 7
- Nitrogen metabolism: 8, 16
- Fructose and mannose metabolism: 8, 15
- Peptidoglycan biosynthesis: 8, 14
- Propanoate metabolism: 8, 7
- Aminobenzoate degradation: 8, 8
- Steroid hormone biosynthesis: 8, 1
- One carbon pool by folate: 7, 9
- Biotin metabolism: 7, 8
- Phenylalanine metabolism: 7, 10
- Tryptophan metabolism: 7, 6
- Vitamin B6 metabolism: 7, 5
- Streptomycin biosynthesis: 6, 8
- Sulfur metabolism: 6, 9
- Glucosinolate biosynthesis: 6, 1
- Glycerolipid metabolism: 5, 8
- Methane metabolism: 5, 5
- Inositol phosphate metabolism: 5, 2
- Chlorocyclohexane and chlorobenzene degradation: 5, 2
- Nitrotoluene degradation: 4, 6
- Starch and sucrose metabolism: 4, 4
- Drug metabolism - other enzymes: 3, 4
- Galactose metabolism: 3, 3
- Biosynthesis of ansamycins: 3, 4
- Drug metabolism - cytochrome P450: 3, 1
- Pentose and glucuronate interconversions: 3, 4
- D-Alanine metabolism: 3, 6
- Taurine and hypotaurine metabolism: 3, 3
- Cyanoamino acid metabolism: 3, 2
- D-Glutamine and D-glutamate metabolism: 3, 3
- Chloroalkane and chloroalkene degradation: 2, 3
- Naphthalene degradation: 2, 1
- Tyrosine metabolism: 2, 2
- Carbon fixation in photosynthetic organisms: 2, 4
- molybdenum cofactor biosynthesis: 2, 7
- beta-Alanine metabolism: 2, 3
- Styrene degradation: 2, 3
- Benzoate degradation: 2, 3
- Steroid degradation: 2, 2
- Phenylpropanoid biosynthesis: 2, 1
- Fluorobenzoate degradation: 2, 2
- Toluene degradation: 2, 2
- phosphatidylcholine biosynthesis VI: 2, 0
- Metabolism of xenobiotics by cytochrome P450: 1, 1
- Fatty Acid Degradation: 1, 1
- Retinol metabolism: 1, 1
- C5-Branched dibasic acid metabolism: 1, 2
- Phosphonate and phosphinate metabolism: 1, 1
- Penicillin and cephalosporin biosynthesis: 1, 1
- Butirosin and neomycin biosynthesis: 1, 1
- Biosynthesis of unsaturated fatty acids: 1, 4
- Zeatin biosynthesis: 1, 1
- cyanate degradation: 1, 1
- Synthesis and degradation of ketone bodies: 1, 3
- N-Glycan biosynthesis: 1, 1
- base-degraded thiamine salvage: 1, 1
- Lysine degradation: 1, 1
- Xylene degradation: 1, 2
- Kdo transfer to lipid IVA III (Chlamydia): 1, 4
- S-methyl-5'-thioadenosine degradation III: 1, 1
- Polyketide sugar unit biosynthesis: 1, 1
- superpathway of (Kdo)2-lipid A biosynthesis: 1, 1
- Glycosphingolipid biosynthesis - ganglio series: 1, 1
- superpathway of seleno-compound metabolism: 1, 1
- beta-alanine biosynthesis II: 1, 1
- Ascorbate and aldarate metabolism: 1, 1
- Caprolactam degradation: 1, 1
- hydrogen sulfide biosynthesis II (mammalian): 1, 0
- nitrogen fixation I (ferredoxin): 1, 0
- Steroid biosynthesis: 1, 0
- lovastatin biosynthesis: 1, 0
- superpathway of L-arginine, putrescine, and 4-aminobutanoate degradation: 1, 0
- L-lysine biosynthesis I: 1, 0
- indolmycin biosynthesis: 1, 0
- superpathway of fatty acid biosynthesis initiation (E. coli): 1, 0

Biomass reaction Biomass Reaction: 0.4 Protein biosynthesis + 0.15 RNA transcription + 0.05 DNA replication + 0.05 Lipid + 0.2 Cofactor Pool + 20 H2O + 20 ATP => Biomass + 20 ADP + 20 Phosphate